AGORA2 Escherichia coli P0298942 12: Nucleotide interconversion
Organism: Escherichia coli P0298942 12
77 reactions and 47 genes.

1. 2,3-Cyclic UMP 3-nucleotidohydrolase (23PDE2), EC 3.1.4.16
   2,3-cyclic UMP(1-) + H2O → 3-UMP(2-) + H+  (cytosol)
   Genes: ECP029894212_RS02550

2. 2,3-Cyclic CMP 3-nucleotidohydrolase (23PDE4), EC 3.1.4.16
   2,3-Cyclic CMP + H2O → 3-cmp + H+  (cytosol)
   Genes: ECP029894212_RS02550

3. 2,3-Cyclic AMP 3-nucleotidohydrolase (23PDE7), EC 3.1.4.16
   2,3-Cyclic AMP + H2O → 3-AMP(2-) + H+  (cytosol)
   Genes: ECP029894212_RS02550

4. 2,3-Cyclic GMP 3-nucleotidohydrolase (23PDE9), EC 3.1.4.16
   2,3-Cyclic GMP + H2O → 3-GMP + H+  (cytosol)
   Genes: ECP029894212_RS02550

5. Adenylate Kinase (ADK1), EC 2.7.4.3
   AMP + ATP ⇌ 2 ADP  (cytosol)
   Genes: 1116149.3.490_17.peg

6. adenylate kinase (Inorganic triphosphate) (ADK2), EC 2.7.4.3
   AMP + triphosphate(5-) ⇌ ADP + Diphosphate  (cytosol)
   Genes: ECP029894212_RS21325

7. Adentylate Kinase (GTP) (ADK3), EC 2.7.4.10, 2.7.4.4
   AMP + GTP ⇌ ADP + GDP  (cytosol)
   Genes: 1116149.3.490_17.peg

8. Adenylate Cyclase (ADNCYC), EC 4.6.1.1
   ATP → 3,5-cyclic AMP(1-) + Diphosphate  (cytosol)
   Genes: (ECP029894212_RS08315 or ECP029894212_RS04880) or (ECP029894212_RS08315 or ECP029894212_RS04880)

9. ADPribose Diphosphatase (ADPRDP), EC 3.6.1.13
   ADPribose + H2O → AMP + 2 H+ + alpha-D-Ribose 5-phosphate  (cytosol)
   Genes: ECP029894212_RS08405

10. AMP nucleosidase (AMPN), EC 3.2.2.4
   AMP + H2O → Adenine + alpha-D-Ribose 5-phosphate  (cytosol)
   Genes: ECP029894212_RS13845

11. adenine deaminase (ADD), EC 3.5.4.2
   Adenine + H2O + H+ → Hypoxanthine + Ammonium  (cytosol)
   Genes: ECP029894212_RS05535

12. hypoxanthine dehydrogenase (HXAND), EC 1.17.1.4
   H2O + Hypoxanthine + NAD+ → H+ + NADH + Xanthine  (cytosol)
   Genes: ECP029894212_RS22255 or ECP029894212_RS09820 or ECP029894212_RS09815 or ECP029894212_RS09810

13. Purine-Nucleoside Phosphorylase (Xanthosine) (PUNP7), EC 2.4.2.-, 2.4.2.1
   phosphate + xanthosine ⇌ alpha-D-Ribose 1-phosphate + Xanthine  (cytosol)
   Genes: ECP029894212_RS01520

14. Purine-Nucleoside Phosphorylase (Adenosine) (PUNP1), EC 2.4.2.1
   Adenosine + phosphate ⇌ Adenine + alpha-D-Ribose 1-phosphate  (cytosol)
   Genes: ECP029894212_RS01520

15. Ap4A hydrolase (AP4AH), EC 3.6.1.41
   P(1),P(4)-bis(5-adenosyl) tetraphosphate(4-) + H2O → 2 ADP + 2 H+  (cytosol)
   Genes: ECP029894212_RS23390

16. 3, 5-Bisphosphate Nucleotidase (BPNT), EC 3.1.3.7, 3.1.3.97
   H2O + adenosine 3,5-bismonophosphate(4-) → AMP + phosphate  (cytosol)
   Genes: ECP029894212_RS02545

17. ATPcytidine 5-Phosphotransferase (CYTDK1), EC 2.7.1.213, 2.7.1.48
   ATP + Cytidine → ADP + CMP + H+  (cytosol)
   Genes: ECP029894212_RS13430

18. cytidine kinase (GTP) (CYTDK2), EC 2.7.1.213, 2.7.1.48
   Cytidine + GTP → CMP + GDP + H+  (cytosol)
   Genes: ECP029894212_RS13430

19. Cytidylate Kinase (CMP) (CYTK1), EC 2.7.4.14, 2.7.4.25
   ATP + CMP ⇌ ADP + CDP  (cytosol)
   Genes: ECP029894212_RS19045

20. adenylate kinase (CTP) (ADK5)
   AMP + CTP ⇌ ADP + CDP  (cytosol)
   Genes: 1116149.3.490_17.peg

21. Nucleoside-Diphosphate Kinase (ATP:CDP) (NDPK3), EC 2.7.4.6
   ATP + CDP ⇌ ADP + CTP  (cytosol)
   Genes: ECP029894212_RS11430

22. dCTP deaminase (DCTPD2), EC 3.5.4.13
   CTP + H2O + H+ → Ammonium + UTP  (cytosol)
   Genes: ECP029894212_RS13435

23. CTP Synthase (NH3) (CTPS1), EC 6.3.4.2
   ATP + Ammonium + UTP → ADP + CTP + 2 H+ + phosphate  (cytosol)
   Genes: ECP029894212_RS10235

24. ribonucleoside-triphosphate reductase (CTP) (RNTR3), EC 1.17.4.2
   CTP + Reduced thioredoxin → dCTP + H2O + Oxidized thioredoxin  (cytosol)
   Genes: ECP029894212_RS02445

25. adenylate kinase (dCTP) (ADK8)
   AMP + dCTP ⇌ ADP + dCDP  (cytosol)
   Genes: 1116149.3.490_17.peg

26. Cytidylate Kinase (dCMP) (CYTK2), EC 2.7.4.13, 2.7.4.14, 2.7.4.25
   ATP + dCMP ⇌ ADP + dCDP  (cytosol)
   Genes: ECP029894212_RS19045

27. Nucleoside-Diphosphate Kinase (ATP:dCDP) (NDPK7), EC 2.7.4.6
   ATP + dCDP ⇌ ADP + dCTP  (cytosol)
   Genes: ECP029894212_RS11430

28. dCTP deaminase (DCTPD), EC 3.5.4.13
   dCTP + H2O + H+ → dUTP + Ammonium  (cytosol)
   Genes: ECP029894212_RS13435

29. adenylate kinase (dUTP) (ADK11)
   AMP + dUTP ⇌ ADP + dUDP  (cytosol)
   Genes: 1116149.3.490_17.peg

30. Nucleoside-Diphosphate Kinase (ATP:dUDP) (NDPK6), EC 2.7.4.6
   ATP + dUDP ⇌ ADP + dUTP  (cytosol)
   Genes: ECP029894212_RS11430

31. UTPcytidine 5-phosphotransferase (CYTDK4), EC 2.7.1.48
   Cytidine + UTP → CMP + H+ + UDP  (cytosol)
   Genes: ECP029894212_RS13430

32. Nucleoside-Diphosphate Kinase (ATP:UDP) (NDPK2), EC 2.7.4.6
   ATP + UDP ⇌ ADP + UTP  (cytosol)
   Genes: 1116149.3.2634_16.peg

33. ribonucleoside-triphosphate reductase (UTP) (RNTR4), EC 1.17.4.2
   Reduced thioredoxin + UTP → dUTP + H2O + Oxidized thioredoxin  (cytosol)
   Genes: ECP029894212_RS02445

34. Uridine triphosphate:AMP phosphotransferase (UTPATPT), EC 2.7.4.10
   AMP + UTP ⇌ ADP + UDP  (cytosol)
   Genes: 1116149.3.490_17.peg

35. Ribonucleoside-Diphosphate Reductase (CDP) (RNDR3), EC 1.17.4.1
   CDP + Reduced thioredoxin → dCDP + H2O + Oxidized thioredoxin  (cytosol)
   Genes: ECP029894212_RS12635 or (ECP029894212_RS10720 and ECP029894212_RS10725 and ECP029894212_RS10715) or ECP029894212_RS12640

36. Deoxyguanylate Kinase (dGMP:ATP) (DGK1), EC 2.7.4.12, 2.7.4.13, 2.7.4.8
   ATP + dGMP ⇌ ADP + dGDP  (cytosol)
   Genes: ECP029894212_RS03270 or ECP029894212_RS05655

37. adenylate kinase (dGTP) (ADK9)
   AMP + dGTP ⇌ ADP + dGDP  (cytosol)
   Genes: 1116149.3.490_17.peg

38. Nucleoside-Diphosphate Kinase (ATP:dGDP) (NDPK5), EC 2.7.4.6
   ATP + dGDP ⇌ ADP + dGTP  (cytosol)
   Genes: ECP029894212_RS11430

39. Deoxyuridine Kinase (ATP:Deoxyuridine) (DURIK1), EC 2.7.1.145, 2.7.1.21
   ATP + Deoxyuridine → ADP + dUMP + H+  (cytosol)
   Genes: ECP029894212_RS17585

40. Thymidylate Synthase (TMDS), EC 2.1.1.45
   dUMP + 5,10-Methylenetetrahydrofolate → 7,8-Dihydrofolate + dTMP  (cytosol)
   Genes: 1116149.3.2957_20.peg

41. DTMP Kinase (DTMPK), EC 2.7.4.12, 2.7.4.13, 2.7.4.9
   ATP + dTMP → ADP + dTDP  (cytosol)
   Genes: ECP029894212_RS18160

42. adenylate kinase (dTTP) (ADK10)
   AMP + dTTP ⇌ ADP + dTDP  (cytosol)
   Genes: 1116149.3.490_17.peg

43. Nucleoside-Diphosphate Kinase (ATP:dTDP) (NDPK4), EC 2.7.4.6
   ATP + dTDP ⇌ ADP + dTTP  (cytosol)
   Genes: ECP029894212_RS11430

44. Deoxyuridine Phosphorylase (DURIPP), EC 2.4.2.1, 2.4.2.2, 2.4.2.3, 2.4.2.4
   Deoxyuridine + phosphate ⇌ 2-Deoxy-D-ribose 1-phosphate + uracil  (cytosol)
   Genes: ECP029894212_RS01520

45. guanosine-5-triphosphate,3-diphosphate diphosphatase (GTPDPDP), EC 3.6.1.40
   Guanosine 3-diphosphate 5-triphosphate + H2O → H+ + phosphate + Guanosine 3,5-bis(diphosphate)  (cytosol)
   Genes: ECP029894212_RS05020

46. guanosine-3,5-bis(diphosphate) 3-diphosphatase (PPGPPDP), EC 3.1.7.2
   H2O + Guanosine 3,5-bis(diphosphate) → GDP + Diphosphate  (cytosol)
   Genes: ECP029894212_RS10215 or ECP029894212_RS05645

47. Inosine hydrolase (INSH), EC 3.2.2.8
   H2O + Inosine → Hypoxanthine + D-ribose  (cytosol)
   Genes: ECP029894212_RS12980 or ECP029894212_RS23495

48. Nucleoside-Diphosphate Kinase (ATP:GDP) (NDPK1), EC 2.7.4.6
   ATP + GDP ⇌ ADP + GTP  (cytosol)
   Genes: ECP029894212_RS11430

49. 5-Nucleotidase (dAMP) (NTD6), EC 3.1.3.5, 3.1.3.89
   dAMP(2-) + H2O → 2-deoxyadenosine + phosphate  (cytosol)
   Genes: ECP029894212_RS21295

50. Deoxyadenosine Deaminase (DADA), EC 3.5.4.4
   2-deoxyadenosine + H2O + H+ → Deoxyinosine + Ammonium  (cytosol)
   Genes: ECP029894212_RS15885

51. 5-Nucleotidase (AMP) (NTD7), EC 3.1.3.5
   AMP + H2O → Adenosine + phosphate  (cytosol)
   Genes: ECP029894212_RS21295

52. 5-Nucleotidase (dGMP) (NTD8), EC 3.1.3.5, 3.1.3.89
   dGMP + H2O → Deoxyguanosine + phosphate  (cytosol)
   Genes: ECP029894212_RS21295

53. Ribonucleoside-Diphosphate Reductase (ADP) (RNDR1), EC 1.17.4.1
   ADP + Reduced thioredoxin → dADP + H2O + Oxidized thioredoxin  (cytosol)
   Genes: ECP029894212_RS12635 or (ECP029894212_RS10725 and ECP029894212_RS10720 and ECP029894212_RS10715) or ECP029894212_RS12640

54. adenylate kinase (dATP) (ADK7)
   AMP + dATP ⇌ ADP + dADP  (cytosol)
   Genes: 1116149.3.490_17.peg

55. guanylate kinase (GMPdATP) (GK2), EC 2.7.4.8
   dATP + GMP ⇌ dADP + GDP  (cytosol)
   Genes: ECP029894212_RS05655 or ECP029894212_RS03270

56. Nucleoside-Diphosphate Kinase (ATP:dADP) (NDPK8), EC 2.7.4.6
   ATP + dADP ⇌ ADP + dATP  (cytosol)
   Genes: ECP029894212_RS11430

57. ATP:AMP Phosphotransferase Ec:2.7.4.11 (r0345)
   ATP + dAMP(2-) ⇌ ADP + dADP  (cytosol)
   Genes: ECP029894212_RS21325

58. Ribonucleoside-Diphosphate Reductase (GDP) (RNDR2), EC 1.17.4.1
   GDP + Reduced thioredoxin → dGDP + H2O + Oxidized thioredoxin  (cytosol)
   Genes: ECP029894212_RS12635 or (ECP029894212_RS10725 and ECP029894212_RS10720 and ECP029894212_RS10715) or ECP029894212_RS12640

59. Ribonucleoside-Diphosphate Reductase (UDP) (RNDR4), EC 1.17.4.1
   Reduced thioredoxin + UDP → dUDP + H2O + Oxidized thioredoxin  (cytosol)
   Genes: ECP029894212_RS12635 or (ECP029894212_RS10715 and ECP029894212_RS10725 and ECP029894212_RS10720) or ECP029894212_RS12640

60. ribonucleoside-triphosphate reductase (ATP) (RNTR1), EC 1.17.4.2
   ATP + Reduced thioredoxin → dATP + H2O + Oxidized thioredoxin  (cytosol)
   Genes: ECP029894212_RS02445

61. ribonucleoside-triphosphate reductase (GTP) (RNTR2), EC 1.17.4.2
   GTP + Reduced thioredoxin → dGTP + H2O + Oxidized thioredoxin  (cytosol)
   Genes: ECP029894212_RS02445

62. Sulfate Adenylyltransferase (SADT), EC 2.7.7.4
   ATP + H+ + sulfate → 5-adenylyl sulfate(2-) + Diphosphate  (cytosol)
   Genes: 1116149.3.2875_9.peg or 1116149.3.2876_10.peg

63. Adenylyl-Sulfate Kinase (ADSK), EC 2.7.1.25
   5-adenylyl sulfate(2-) + ATP → ADP + H+ + Phosphoadenosine phosphosulfate  (cytosol)
   Genes: 1116149.3.2874.peg

64. Thymidine Kinase (ATP:Thymidine) (TMDK1), EC 2.7.1.145, 2.7.1.21
   ATP + Thymidine → ADP + dTMP + H+  (cytosol)
   Genes: ECP029894212_RS17585

65. UMP Kinase (UMPK), EC 2.7.4.14, 2.7.4.22, 2.7.4.4
   ATP + UMP ⇌ ADP + UDP  (cytosol)

66. Adenylosuccinate Synthase (ADSS), EC 6.3.4.4
   L-aspartate + GTP + IMP → N6-(1,2-Dicarboxyethyl)-AMP + GDP + 2 H+ + phosphate  (cytosol)
   Genes: 1116149.3.4518.peg

67. ITPcytidine 5-phosphotransferase (CYTDK3), EC 2.7.4.14
   Cytidine + ITP(3-) → CMP + H+ + IDP(3-)  (cytosol)
   Genes: ECP029894212_RS19045

68. Nucleoside-Diphosphate Kinase (ATP:IDP) (NDPK9), EC 2.7.4.6
   ATP + IDP(3-) ⇌ ADP + ITP(3-)  (cytosol)
   Genes: ECP029894212_RS11430

69. Guanylate Kinase (GMP:ATP) (GK1), EC 2.7.4.8
   ATP + GMP ⇌ ADP + GDP  (cytosol)
   Genes: ECP029894212_RS03270 or ECP029894212_RS05655

70. GMP Reductase (GMPR), EC 1.7.1.7
   GMP + 2 H+ + NADPH → IMP + NADP+ + Ammonium  (cytosol)
   Genes: 1116149.3.94.peg

71. IMP Dehydrogenase (IMPD), EC 1.1.1.205
   H2O + IMP + NAD+ → H+ + NADH + Xanthosine 5-phosphate  (cytosol)
   Genes: 1116149.3.2623_19.peg

72. GMP Synthase (GMPS2), EC 6.3.5.2
   ATP + L-glutamine + H2O + Xanthosine 5-phosphate → AMP + L-glutamate + GMP + 2 H+ + Diphosphate  (cytosol)
   Genes: 1116149.3.2624_17.peg

73. 5-Nucleotidase (GMP) (NTD9), EC 3.1.3.5
   GMP + H2O → Guanosine + phosphate  (cytosol)
   Genes: ECP029894212_RS21295

74. Guanosine ribohydrolase (GNNUC), EC 3.2.2.1
   Guanosine + H2O → Guanine + D-ribose  (cytosol)
   Genes: ECP029894212_RS23495 or ECP029894212_RS12980

75. guanosine kinase (GSNK), EC 2.7.1.73
   ATP + Guanosine → ADP + GMP + H+  (cytosol)
   Genes: ECP029894212_RS21310

76. 5-Nucleotidase (XMP) (NTD10), EC 3.1.3.5
   H2O + Xanthosine 5-phosphate → phosphate + xanthosine  (cytosol)
   Genes: ECP029894212_RS21295

77. Xanthosine hydrolase (XTSNH), EC 3.2.2.8
   H2O + xanthosine → D-ribose + Xanthine  (cytosol)
   Genes: ECP029894212_RS23495 or ECP029894212_RS12980

Genes: ECP029894212_RS02550, ECP029894212_RS05535, 1116149.3.490_17.peg, ECP029894212_RS21325, ECP029894212_RS08315, ECP029894212_RS04880, ECP029894212_RS08405, 1116149.3.2874.peg, 1116149.3.4518.peg, ECP029894212_RS13845, ECP029894212_RS23390, ECP029894212_RS02545, ECP029894212_RS10235, ECP029894212_RS13430, ECP029894212_RS19045, ECP029894212_RS15885, ECP029894212_RS13435, ECP029894212_RS03270, ECP029894212_RS05655, ECP029894212_RS18160, ECP029894212_RS17585, ECP029894212_RS01520, 1116149.3.94.peg, 1116149.3.2624_17.peg, ECP029894212_RS23495, ECP029894212_RS12980, ECP029894212_RS21310, ECP029894212_RS05020, ECP029894212_RS22255, ECP029894212_RS09820, ECP029894212_RS09815, ECP029894212_RS09810, 1116149.3.2623_19.peg, ECP029894212_RS11430, 1116149.3.2634_16.peg, ECP029894212_RS21295, ECP029894212_RS10215, ECP029894212_RS05645, ECP029894212_RS12635, ECP029894212_RS10725, ECP029894212_RS10720, ECP029894212_RS10715, ECP029894212_RS12640, ECP029894212_RS02445, 1116149.3.2875_9.peg, 1116149.3.2876_10.peg, 1116149.3.2957_20.peg